Methionine and cysteine metabolism in Enterococcus faecalis ERV129
Subsystem of AGORA2 Enterococcus faecalis ERV129, a genome-scale metabolic model of Enterococcus faecalis ERV129, version 2.01. It holds 19 reactions and 30 genes.

reaction | equation | compartment | EC | gene rule | PMID
Methyltransferase | 5 Methyltetrahydropteroyltri L glutamate + S-Adenosyl-L-homocysteine + proton <-> S-Adenosyl-L-methionine + Tetrahydropteroyltri L glutamate | cytosol | 2.1.1.- | WP_002383670.1 | -
S-adenosyl-L-methionine:S-adenosyl-L-methionine 3-amino-3-carboxypropyltransferase | 3 S-Adenosyl-L-methionine <-> 3 5-Methylthioadenosine + 4 proton + Nicotianamine | cytosol | - | HMPREF1330_RS09885 or WP_002383912.1 | -
Adenosylhomocysteinase | S-Adenosyl-L-homocysteine + Water <-> Adenosine + L-homocysteine | cytosol | 3.3.1.1 | HMPREF1330_RS14905 or WP_002383189.1 | -
Cystathionine Beta-Synthase | L-homocysteine + L-serine -> L-cystathionine + Water | cytosol | 4.2.1.22 | 1134787.3.1192_5.peg or 1134787.3.1940_8.peg | -
Cystathionine G-Lyase | L-cystathionine + Water -> 2-Oxobutanoate + L-cysteine + Ammonium | cytosol | 4.4.1.1 | HMPREF1330_RS13865 | -
O-succinylhomoserine lyase (elimination), reversible | Water + O-Succinyl-L-homoserine <-> 2-Oxobutanoate + proton + Ammonium + Succinate | cytosol | 4.2.99.9 | WP_002416015.1 | -
O-succinylhomoserine lyase reversible | L-cysteine + O-Succinyl-L-homoserine <-> L-cystathionine + proton + Succinate | cytosol | 4.2.99.9 | WP_002416015.1 | -
cystathionine b-lyase | L-cystathionine + Water -> L-homocysteine + Ammonium + Pyruvate | cytosol | 4.4.1.8 | 1134787.3.418_18.peg | -
3-sulfolactate bisulfite-lyase | 3-Sulfolactate <-> proton + Pyruvate + Sulfite | cytosol | - | HMPREF1330_RS16485 or WP_002358003.1 | -
cysteine synthase (Thiosulfate) | O-Acetyl-L-serine + Reduced thioredoxin + thiosulfate(2-) <-> Acetate + L-cysteine + proton + Sulfite + Oxidized thioredoxin | cytosol | 2.5.1.47 | HMPREF1330_RS09885 or WP_002383912.1 | -
Cysteine Desulfhydrase | L-cysteine + Water -> Hydrogen sulfide + Ammonium + Pyruvate | cytosol | 4.4.1.1 | HMPREF1330_RS13865 or (WP_010773431.1 or HMPREF1330_RS06000 or HMPREF1330_RS05945) | -
cysteine synthase | O-Acetyl-L-serine + Hydrogen sulfide -> Acetate + L-cysteine + proton | cytosol | 2.5.1.47 | 1134787.3.1192_5.peg or 1134787.3.1940_8.peg | -
L-methionine-S-oxide reductase, reversible | L-Methionine Sulfoxide + Reduced thioredoxin <-> Water + L-methionine + Oxidized thioredoxin | cytosol | 1.8.4.13, 1.8.4.14 | HMPREF1330_RS10340 | -
Methionine Adenosyltransferase | ATP + Water + L-methionine -> S-Adenosyl-L-methionine + hydrogenphosphate + Diphosphate | cytosol | 2.5.1.6 | HMPREF1330_RS19535 | -
S-adenosylhomocysteine nucleosidase reversible | S-Adenosyl-L-homocysteine + Water <-> Adenine + S-Ribosyl-L-homocysteine | cytosol | 3.2.2.9 | HMPREF1330_RS13210 and HMPREF1330_RS13210 | -
S-ribosylhomocysteine cleavage enzyme | S-Ribosyl-L-homocysteine -> 4,5-dihydroxy-2,3-pentanedione + L-homocysteine | cytosol | 4.4.1.21 | HMPREF1330_RS07670 or WP_002357960.1 | -
3-Mercaptolactate:NAD+ Oxidoreductase | 3-Mercaptolactate + Nicotinamide adenine dinucleotide <-> proton + 3-mercaptopyruvate + Nicotinamide adenine dinucleotide - reduced | cytosol | 1.1.1.27 | WP_002355458.1 or HMPREF1330_RS12190 or HMPREF1330_RS05435 or WP_002356251.1 | -
Serine acetyltransferase (EC 2.3.1.30) | Acetyl-CoA + L-serine -> O-Acetyl-L-serine + Coenzyme A | cytosol | 2.3.1.30 | 1134787.3.2453_3.peg or 1134787.3.2536_1.peg | -
L-Serine Ammonia-Lyase Ec:4.3.1.17 | L-serine -> Ammonium + Pyruvate | cytosol | 4.3.1.17 | (HMPREF1330_RS18625 or HMPREF1330_RS04495) and (HMPREF1330_RS18630 or HMPREF1330_RS04490) | -

Genes: WP_002383670.1, HMPREF1330_RS14905, WP_002383189.1, HMPREF1330_RS13210, HMPREF1330_RS09885, WP_002383912.1, HMPREF1330_RS13865, WP_010773431.1, HMPREF1330_RS06000, HMPREF1330_RS05945, 1134787.3.1192_5.peg, 1134787.3.1940_8.peg, 1134787.3.418_18.peg, WP_002355458.1, HMPREF1330_RS12190, HMPREF1330_RS05435, WP_002356251.1, HMPREF1330_RS19535, HMPREF1330_RS10340, HMPREF1330_RS07670, WP_002357960.1, 1134787.3.2453_3.peg, 1134787.3.2536_1.peg, WP_002416015.1, HMPREF1330_RS16485, WP_002358003.1, HMPREF1330_RS18625, HMPREF1330_RS04495, HMPREF1330_RS18630, HMPREF1330_RS04490